A KEGG organism pathway
Organism: Lactococcus lactis subsp. lactis Il1403 (Prokaryotes > Bacteria > Bacilli > Lactococcus)
Genes are placed on KEGG's reference pathway by orthology. The organism may not use every step.

[Genes]
- ysfC (L35751): polysacharide biosynthesis protein [K02851; EC 2.7.8.33, 2.7.8.35]
- icaA (L80399): glycosyl transferase [K11936; EC 2.4.1.-]
- yijG (L98542): glycosyl transferase [K11936; EC 2.4.1.-]
- cysE (L0087): serine acetyltransferase [K00640; EC 2.3.1.30]

The pathway described above: Exopolysaccharide biosynthesis - Lactococcus lactis subsp. lactis Il1403
KEGG pathway lla00543
Class: Metabolism > Glycan biosynthesis and metabolism
